One subsystem of Path2Models BMID000000140250, a genome-scale metabolic model of Bacillus anthracis str. Sterne: 3 reactions and 1 gene.
The model assigns no subsystems; reactions are grouped by the KEGG pathway of their KEGG reaction, so a group may be only a fragment of its pathway. Arrows are two-way because the pipeline did not curate directions.

reaction | equation | compartment | EC | gene rule | PMID
R07899 | CoA + OPC4-3-ketoacyl-CoA ⇌ acetyl-CoA(4-) + jasmonoyl-CoA | intracellular | 2.3.1.16 | BAS4876 | -
R07895 | CoA + OPC6-3-ketoacyl-CoA ⇌ acetyl-CoA(4-) + OPC4-CoA | intracellular | 2.3.1.16 | BAS4876 | -
R07891 | CoA + OPC8-3-ketoacyl-CoA ⇌ acetyl-CoA(4-) + OPC6-CoA | intracellular | 2.3.1.16 | BAS4876 | -

Subsystem: alpha-Linolenic acid metabolism